TRPSYN-PWY, PWY-6629 in an organism or community that the file does not name
Subsystem of Generated from BioCyc Pathway/Genome Database (eriwitt/HelpColForPTools), a genome-scale metabolic model of an organism or community that the file does not name. It holds 6 reactions and 7 genes.

reaction | equation | compartment | EC | gene rule | PMID
Chorismate pyruvate-lyase (amino-accepting) | chorismate + L-glutamine => H+ + anthranilate + L-glutamate + pyruvate | CCO-CYTOSOL | 4.1.3.27 | Swol_0364 | -
N-(5-Phospho-D-ribosyl)anthranilate:pyrophosphate | anthranilate + 5-phospho-alpha-D-ribose 1-diphosphate => N-(5-phosphoribosyl)-anthranilate + diphosphate | CCO-CYTOSOL | 2.4.2.18 | Swol_0358 | -
N-(5-Phospho-beta-D-ribosyl)anthranilate ketol-isomerase | N-(5-phosphoribosyl)-anthranilate => 1-(o-carboxyphenylamino)-1'-deoxyribulose 5'-phosphate | CCO-CYTOSOL | 5.3.1.24 | Swol_0360 | -
1-(2-Carboxyphenylamino)-1-deoxy-D-ribulose-5-phosphate | H+ + 1-(o-carboxyphenylamino)-1'-deoxyribulose 5'-phosphate => (1S,2R)-1-C-(indol-3-yl)glycerol 3-phosphate + CO2 + H2O | CCO-CYTOSOL | 4.1.1.48 | Swol_0359 | -
(1S,2R)-1-C-(indol-3-yl)glycerol 3-phosphate | (1S,2R)-1-C-(indol-3-yl)glycerol 3-phosphate => indole + D-glyceraldehyde 3-phosphate | CCO-CYTOSOL | 4.1.2.8 | (Swol_0361) or (Swol_0362) or (Swol_0644) | -
L-Serine hydro-lyase (adding indoleglycerol-phosphate) | L-serine + indole => L-tryptophan + H2O | CCO-CYTOSOL | 4.2.1.122 | (Swol_0361) or (Swol_0362) or (Swol_0644) | -